NAD de novo biosynthesis III in an organism or community that the file does not name
Subsystem of L_lactis_3A (DriesClose/Validation-PaRMMoSaHN), a genome-scale metabolic model of an organism or community that the file does not name. It holds 3 reactions and 2 genes.

- ATP + Nicotinamide ribonucleotide <=> PPi + NAD in the cytosol. ATP:nicotinamide-nucleotide adenylyltransferase (EC 2.7.7.18), encoded by EABAIN_05880.
- ATP + Nicotinate ribonucleotide <=> PPi + Deamido-NAD in the cytosol. ATP:nicotinamide-nucleotide adenylyltransferase (EC 2.7.7.18), encoded by EABAIN_05880.
- ATP + NH3 + Deamido-NAD => PPi + 2 H+ + NAD + AMP in the cytosol. deamido-NAD+:ammonia ligase (AMP-forming) (EC 6.3.1.5), encoded by EABAIN_05900.

Genes: EABAIN_05880, EABAIN_05900